# Biosynthesis of amino acids - Acinetobacter bouvetii
KEGG pathway abou01230
Organism: Acinetobacter bouvetii (Prokaryotes > Bacteria > other Gammaproteobacteria > Acinetobacter)
Genes are placed on KEGG's reference pathway by orthology. The organism may not use every step.
Class: Pathway map

This map presents a modular architecture of the biosynthesis pathways of twenty amino acids, which may be viewed as consisting of the core part and its extensions. The core part is the KEGG module for conversion of three-carbon compounds from glyceraldehyde-3P to pyruvate, together with the pathways around serine and glycine. This KEGG module is the most conserved one in the KEGG MODULE database and is found in almost all the completely sequenced genomes. The extensions are the pathways containing the reaction modules RM001, RM033, RM032, and RM002 for biosynthesis of branched-chain amino acids (left) and basic amino acids (bottom), and the pathways for biosynthesis of histidine and aromatic amino acids (top right). It is interesting to note that the so-called essential amino acids that cannot be synthesized in human and other organisms generally appear in these extensions. Furthermore, the bottom extension of basic amino acids appears to be most divergent containing multiple pathways for lysine biosynthesis and multiple gene sets for arginine biosynthesis.

## Valine/isoleucine biosynthesis, pyruvate => valine / 2-oxobutanoate => isoleucine (module M00019, complete in this genome)
1) Pyruvate => (S)-2-Acetolactate. (S)-2-Acetolactate + CO2 <=> 2 Pyruvate (R00226, EC 2.2.1.6). Catalysed by acetolactate synthase I/II/III large subunit: ilvI (ACBO_26320); acetolactate synthase I/III small subunit: ilvH (ACBO_26310).
2) (S)-2-Acetolactate <=> 3-Hydroxy-3-methyl-2-oxobutanoic acid (R05071, EC 1.1.1.86). Catalysed by ketol-acid reductoisomerase: ilvC (ACBO_26300).
3) 3-Hydroxy-3-methyl-2-oxobutanoic acid => (R)-2,3-Dihydroxy-3-methylbutanoate. (R)-2,3-Dihydroxy-3-methylbutanoate + NADP+ <=> 3-Hydroxy-3-methyl-2-oxobutanoic acid + NADPH + H+ (R04440, EC 1.1.1.86). Catalysed by ketol-acid reductoisomerase: ilvC.
- Alternative to steps 2-3: (S)-2-Acetolactate => (R)-2,3-Dihydroxy-3-methylbutanoate. (R)-2,3-Dihydroxy-3-methylbutanoate + NADP+ <=> (S)-2-Acetolactate + NADPH + H+ (R04439, EC 1.1.1.86). Catalysed by ketol-acid reductoisomerase: ilvC.
4) (R)-2,3-Dihydroxy-3-methylbutanoate => 3-Methyl-2-oxobutanoic acid. (R)-2,3-Dihydroxy-3-methylbutanoate <=> 3-Methyl-2-oxobutanoic acid + H2O (R04441, EC 4.2.1.9). Catalysed by dihydroxy-acid dehydratase: ilvD1 (ACBO_00290), ilvD (ACBO_00300).
5) 3-Methyl-2-oxobutanoic acid <=> L-Valine. L-Valine + 2-Oxoglutarate <=> 3-Methyl-2-oxobutanoic acid + L-Glutamate (R01214, EC 2.6.1.42). Catalysed by branched-chain amino acid aminotransferase: ilvE (ACBO_05620).
6) New starting compound: 2-Oxobutanoate => (S)-2-Aceto-2-hydroxybutanoate. Pyruvate + 2-Oxobutanoate <=> (S)-2-Aceto-2-hydroxybutanoate + CO2 (R08648, EC 2.2.1.6). Catalysed by acetolactate synthase I/II/III large subunit: ilvI; acetolactate synthase I/III small subunit: ilvH.
7) (S)-2-Aceto-2-hydroxybutanoate <=> (R)-3-Hydroxy-3-methyl-2-oxopentanoate (R05069, EC 1.1.1.86). Catalysed by ketol-acid reductoisomerase: ilvC.
8) (R)-3-Hydroxy-3-methyl-2-oxopentanoate => (R)-2,3-Dihydroxy-3-methylpentanoate. (R)-2,3-Dihydroxy-3-methylpentanoate + NADP+ <=> (R)-3-Hydroxy-3-methyl-2-oxopentanoate + NADPH + H+ (R05068, EC 1.1.1.86). Catalysed by ketol-acid reductoisomerase: ilvC.
9) (R)-2,3-Dihydroxy-3-methylpentanoate => (S)-3-Methyl-2-oxopentanoic acid. (R)-2,3-Dihydroxy-3-methylpentanoate <=> (S)-3-Methyl-2-oxopentanoic acid + H2O (R05070, EC 4.2.1.9). Catalysed by dihydroxy-acid dehydratase: ilvD1, ilvD.
10) (S)-3-Methyl-2-oxopentanoic acid <=> L-Isoleucine. L-Isoleucine + 2-Oxoglutarate <=> (S)-3-Methyl-2-oxopentanoic acid + L-Glutamate (R02199, EC 2.6.1.42). Catalysed by branched-chain amino acid aminotransferase: ilvE.

## Lysine biosynthesis, succinyl-DAP pathway, aspartate => lysine (module M00016, complete in this genome)
1) L-Aspartate => 4-Phospho-L-aspartate. ATP + L-Aspartate <=> ADP + 4-Phospho-L-aspartate (R00480, EC 2.7.2.4). Catalysed by aspartate kinase: lysC (ACBO_10990).
2) 4-Phospho-L-aspartate => L-Aspartate 4-semialdehyde. L-Aspartate 4-semialdehyde + Orthophosphate + NADP+ <=> 4-Phospho-L-aspartate + NADPH + H+ (R02291, EC 1.2.1.11). Catalysed by aspartate-semialdehyde dehydrogenase: asd (ACBO_27280).
3) L-Aspartate 4-semialdehyde => (2S,4S)-4-Hydroxy-2,3,4,5-tetrahydrodipicolinate. L-Aspartate 4-semialdehyde + Pyruvate <=> (2S,4S)-4-Hydroxy-2,3,4,5-tetrahydrodipicolinate + H2O (R10147, EC 4.3.3.7). Catalysed by 4-hydroxy-tetrahydrodipicolinate synthase: dapA (ACBO_30350).
4) (2S,4S)-4-Hydroxy-2,3,4,5-tetrahydrodipicolinate => 2,3,4,5-Tetrahydrodipicolinate. 2,3,4,5-Tetrahydrodipicolinate + NAD+ + H2O <=> (2S,4S)-4-Hydroxy-2,3,4,5-tetrahydrodipicolinate + NADH + H+ (R04198, EC 1.17.1.8). Catalysed by 4-hydroxy-tetrahydrodipicolinate reductase: dapB (ACBO_00470). Alternatively: 2,3,4,5-Tetrahydrodipicolinate + NADP+ + H2O <=> (2S,4S)-4-Hydroxy-2,3,4,5-tetrahydrodipicolinate + NADPH + H+ (R04199, EC 1.17.1.8). Catalysed by 4-hydroxy-tetrahydrodipicolinate reductase: dapB.
5) 2,3,4,5-Tetrahydrodipicolinate => N-Succinyl-2-L-amino-6-oxoheptanedioate. Succinyl-CoA + 2,3,4,5-Tetrahydrodipicolinate + H2O <=> CoA + N-Succinyl-2-L-amino-6-oxoheptanedioate (R04365, EC 2.3.1.117). Catalysed by 2,3,4,5-tetrahydropyridine-2,6-dicarboxylate N-succinyltransferase: dapD (ACBO_20800).
6) N-Succinyl-2-L-amino-6-oxoheptanedioate => N-Succinyl-LL-2,6-diaminoheptanedioate. N-Succinyl-LL-2,6-diaminoheptanedioate + 2-Oxoglutarate <=> N-Succinyl-2-L-amino-6-oxoheptanedioate + L-Glutamate (R04475, EC 2.6.1.17). Catalysed by acetylornithine/N-succinyldiaminopimelate aminotransferase: argD (ACBO_19850); N-succinyldiaminopimelate aminotransferase: dapL (ACBO_11260).
7) N-Succinyl-LL-2,6-diaminoheptanedioate => LL-2,6-Diaminoheptanedioate. N-Succinyl-LL-2,6-diaminoheptanedioate + H2O <=> Succinate + LL-2,6-Diaminoheptanedioate (R02734, EC 3.5.1.18). Catalysed by succinyl-diaminopimelate desuccinylase: dapE (ACBO_23990).
8) LL-2,6-Diaminoheptanedioate <=> meso-2,6-Diaminoheptanedioate (R02735, EC 5.1.1.7). Catalysed by diaminopimelate epimerase: dapF (ACBO_21560).
9) meso-2,6-Diaminoheptanedioate => L-Lysine. meso-2,6-Diaminoheptanedioate <=> L-Lysine + CO2 (R00451, EC 4.1.1.20). Catalysed by diaminopimelate decarboxylase: lysA (ACBO_21570).

## Shikimate pathway, phosphoenolpyruvate + erythrose-4P => chorismate (module M00022, complete in this genome)
1) Phosphoenolpyruvate + D-Erythrose 4-phosphate => 2-Dehydro-3-deoxy-D-arabino-heptonate 7-phosphate. Phosphoenolpyruvate + D-Erythrose 4-phosphate + H2O <=> 2-Dehydro-3-deoxy-D-arabino-heptonate 7-phosphate + Orthophosphate (R01826, EC 2.5.1.54). Catalysed by 3-deoxy-7-phosphoheptulonate synthase: aroF_1 (ACBO_16710), aroF_2 (ACBO_17500).
2) 2-Dehydro-3-deoxy-D-arabino-heptonate 7-phosphate => 3-Dehydroquinate. 2-Dehydro-3-deoxy-D-arabino-heptonate 7-phosphate <=> 3-Dehydroquinate + Orthophosphate (R03083, EC 4.2.3.4). Catalysed by 3-dehydroquinate synthase: aroB (ACBO_02900).
3) 3-Dehydroquinate => 3-Dehydroshikimate. 3-Dehydroquinate <=> 3-Dehydroshikimate + H2O (R03084, EC 4.2.1.10). Catalysed by 3-dehydroquinate dehydratase I: quiB (ACBO_10060); 3-dehydroquinate dehydratase II: aroQ (ACBO_15010).
4) 3-Dehydroshikimate => Shikimate. Shikimate + NADP+ <=> 3-Dehydroshikimate + NADPH + H+ (R02413, EC 1.1.1.25). Catalysed by shikimate dehydrogenase: aroE (ACBO_03570).
5) Shikimate => Shikimate 3-phosphate. ATP + Shikimate <=> ADP + Shikimate 3-phosphate (R02412, EC 2.7.1.71). Catalysed by shikimate kinase: aroK_1 (ACBO_02890), aroK_2 (ACBO_03640).
6) Shikimate 3-phosphate => 5-O-(1-Carboxyvinyl)-3-phosphoshikimate. Phosphoenolpyruvate + Shikimate 3-phosphate <=> Orthophosphate + 5-O-(1-Carboxyvinyl)-3-phosphoshikimate (R03460, EC 2.5.1.19). Catalysed by cyclohexadieny/prephenate dehydrogenase / 3-phosphoshikimate 1-carboxyvinyltransferase: aroA (ACBO_10860).
7) 5-O-(1-Carboxyvinyl)-3-phosphoshikimate => Chorismate. 5-O-(1-Carboxyvinyl)-3-phosphoshikimate <=> Chorismate + Orthophosphate (R01714, EC 4.2.3.5). Catalysed by chorismate synthase: aroC (ACBO_17590).

## Histidine biosynthesis, PRPP => histidine (module M00026, complete in this genome)
1) 5-Phospho-alpha-D-ribose 1-diphosphate => 1-(5-Phospho-D-ribosyl)-ATP. 1-(5-Phospho-D-ribosyl)-ATP + Diphosphate <=> ATP + 5-Phospho-alpha-D-ribose 1-diphosphate (R01071, EC 2.4.2.17). Catalysed by ATP phosphoribosyltransferase: hisG (ACBO_06340); ATP phosphoribosyltransferase regulatory subunit: hisZ (ACBO_11080).
2) 1-(5-Phospho-D-ribosyl)-ATP => Phosphoribosyl-AMP. 1-(5-Phospho-D-ribosyl)-ATP + H2O <=> Phosphoribosyl-AMP + Diphosphate (R04035, EC 3.6.1.31). Catalysed by phosphoribosyl-AMP cyclohydrolase / phosphoribosyl-ATP pyrophosphohydrolase: hisI (ACBO_02640).
3) Phosphoribosyl-AMP => 5-(5-Phospho-D-ribosylaminoformimino)-1-(5-phosphoribosyl)-imidazole-4-carboxamide. Phosphoribosyl-AMP + H2O <=> 5-(5-Phospho-D-ribosylaminoformimino)-1-(5-phosphoribosyl)-imidazole-4-carboxamide (R04037, EC 3.5.4.19). Catalysed by phosphoribosyl-AMP cyclohydrolase / phosphoribosyl-ATP pyrophosphohydrolase: hisI.
4) 5-(5-Phospho-D-ribosylaminoformimino)-1-(5-phosphoribosyl)-imidazole-4-carboxamide <=> N-(5'-Phospho-D-1'-ribulosylformimino)-5-amino-1-(5''-phospho-D-ribosyl)-4-imidazolecarboxamide (R04640, EC 5.3.1.16). Catalysed by phosphoribosylformimino-5-aminoimidazole carboxamide ribotide isomerase: hisA (ACBO_29030).
5) N-(5'-Phospho-D-1'-ribulosylformimino)-5-amino-1-(5''-phospho-D-ribosyl)-4-imidazolecarboxamide => D-erythro-1-(Imidazol-4-yl)glycerol 3-phosphate. N-(5'-Phospho-D-1'-ribulosylformimino)-5-amino-1-(5''-phospho-D-ribosyl)-4-imidazolecarboxamide + L-Glutamine <=> D-erythro-1-(Imidazol-4-yl)glycerol 3-phosphate + 1-(5'-Phosphoribosyl)-5-amino-4-imidazolecarboxamide + L-Glutamate (R04558, EC 4.3.2.10). Catalysed by imidazole glycerol-phosphate synthase subunit HisF: hisF (ACBO_29120); imidazole glycerol-phosphate synthase subunit HisH: hisH (ACBO_29000).
6) D-erythro-1-(Imidazol-4-yl)glycerol 3-phosphate => 3-(Imidazol-4-yl)-2-oxopropyl phosphate. D-erythro-1-(Imidazol-4-yl)glycerol 3-phosphate <=> 3-(Imidazol-4-yl)-2-oxopropyl phosphate + H2O (R03457, EC 4.2.1.19). Catalysed by imidazoleglycerol-phosphate dehydratase: hisB (ACBO_28990).
7) 3-(Imidazol-4-yl)-2-oxopropyl phosphate => L-Histidinol phosphate. L-Histidinol phosphate + 2-Oxoglutarate <=> 3-(Imidazol-4-yl)-2-oxopropyl phosphate + L-Glutamate (R03243, EC 2.6.1.9). Catalysed by histidinol-phosphate aminotransferase: hisC (ACBO_06360), hisC2 (ACBO_10850).
8) L-Histidinol phosphate => L-Histidinol. Reaction R03013. No gene is listed for this step.
9) L-Histidinol => L-Histidinal. L-Histidinol + NAD+ <=> L-Histidinal + NADH + H+ (R03012, EC 1.1.1.23). Catalysed by histidinol dehydrogenase: hisD (ACBO_06350).
10) L-Histidinal => L-Histidine. L-Histidinal + H2O + NAD+ <=> L-Histidine + NADH + H+ (R01163, EC 1.1.1.23). Catalysed by histidinol dehydrogenase: hisD.

## Tryptophan biosynthesis, chorismate => tryptophan (module M00023, complete in this genome)
1) Chorismate => Anthranilate. Chorismate + Ammonia <=> Anthranilate + Pyruvate + H2O (R00985, EC 4.1.3.27). Catalysed by anthranilate synthase component I: trpE (ACBO_28670); anthranilate synthase component II: trpG (ACBO_09390). Alternatively: Chorismate + L-Glutamine <=> Anthranilate + Pyruvate + L-Glutamate (R00986, EC 4.1.3.27). Catalysed by anthranilate synthase component I: trpE; anthranilate synthase component II: trpG.
2) Anthranilate => N-(5-Phospho-D-ribosyl)anthranilate. N-(5-Phospho-D-ribosyl)anthranilate + Diphosphate <=> Anthranilate + 5-Phospho-alpha-D-ribose 1-diphosphate (R01073, EC 2.4.2.18). Catalysed by anthranilate phosphoribosyltransferase: trpD (ACBO_09380).
3) N-(5-Phospho-D-ribosyl)anthranilate <=> 1-(2-Carboxyphenylamino)-1-deoxy-D-ribulose 5-phosphate (R03509, EC 5.3.1.24). Catalysed by phosphoribosylanthranilate isomerase: trpF (ACBO_06060).
4) 1-(2-Carboxyphenylamino)-1-deoxy-D-ribulose 5-phosphate => Indoleglycerol phosphate. 1-(2-Carboxyphenylamino)-1-deoxy-D-ribulose 5-phosphate <=> Indoleglycerol phosphate + CO2 + H2O (R03508, EC 4.1.1.48). Catalysed by indole-3-glycerol phosphate synthase: trpC (ACBO_09370).
5) Indoleglycerol phosphate => L-Tryptophan. L-Serine + Indoleglycerol phosphate <=> L-Tryptophan + D-Glyceraldehyde 3-phosphate + H2O (R02722, EC 4.2.1.20). Catalysed by tryptophan synthase alpha chain: trpA (ACBO_06150); tryptophan synthase beta chain: trpB (ACBO_06070), trpB2 (ACBO_17800).

## Threonine biosynthesis, aspartate => homoserine => threonine (module M00018, complete in this genome)
1) L-Aspartate => 4-Phospho-L-aspartate. Reaction R00480 (lysC), as in step 1 of module M00016.
2) 4-Phospho-L-aspartate => L-Aspartate 4-semialdehyde. Reaction R02291 (asd), as in step 2 of module M00016.
3) L-Aspartate 4-semialdehyde => L-Homoserine. L-Homoserine + NAD+ <=> L-Aspartate 4-semialdehyde + NADH + H+ (R01773, EC 1.1.1.3). Catalysed by homoserine dehydrogenase: hom (ACBO_02170). Alternatively: L-Homoserine + NADP+ <=> L-Aspartate 4-semialdehyde + NADPH + H+ (R01775, EC 1.1.1.3). Catalysed by homoserine dehydrogenase: hom.
4) L-Homoserine => O-Phospho-L-homoserine. ATP + L-Homoserine <=> ADP + O-Phospho-L-homoserine (R01771, EC 2.7.1.39). Catalysed by phosphoserine / homoserine phosphotransferase: thrH (ACBO_07950); homoserine kinase type II: thrB (ACBO_29110).
5) O-Phospho-L-homoserine => L-Threonine. O-Phospho-L-homoserine + H2O <=> L-Threonine + Orthophosphate (R01466, EC 4.2.3.1). Catalysed by threonine synthase: thrC (ACBO_02160).

## Ornithine biosynthesis, glutamate => ornithine (module M00028, complete in this genome)
1) L-Glutamate => N-Acetyl-L-glutamate. Acetyl-CoA + L-Glutamate <=> CoA + N-Acetyl-L-glutamate (R00259, EC 2.3.1.1). Catalysed by glutamate N-acetyltransferase / amino-acid N-acetyltransferase: argJ (ACBO_06240); amino-acid N-acetyltransferase: argA (ACBO_30570).
2) N-Acetyl-L-glutamate => N-Acetyl-L-glutamate 5-phosphate. ATP + N-Acetyl-L-glutamate <=> ADP + N-Acetyl-L-glutamate 5-phosphate (R02649, EC 2.7.2.8). Catalysed by acetylglutamate kinase: argB (ACBO_07400).
3) N-Acetyl-L-glutamate 5-phosphate => N-Acetyl-L-glutamate 5-semialdehyde. N-Acetyl-L-glutamate 5-semialdehyde + Orthophosphate + NADP+ <=> N-Acetyl-L-glutamate 5-phosphate + NADPH + H+ (R03443, EC 1.2.1.38). Catalysed by N-acetyl-gamma-glutamyl-phosphate reductase: argC (ACBO_14570).
4) N-Acetyl-L-glutamate 5-semialdehyde => N-Acetylornithine. N-Acetylornithine + 2-Oxoglutarate <=> N-Acetyl-L-glutamate 5-semialdehyde + L-Glutamate (R02283, EC 2.6.1.11). Catalysed by acetylornithine/N-succinyldiaminopimelate aminotransferase: argD.
5) N-Acetylornithine => L-Ornithine. N-Acetylornithine + L-Glutamate <=> L-Ornithine + N-Acetyl-L-glutamate (R02282, EC 2.3.1.35). Catalysed by glutamate N-acetyltransferase / amino-acid N-acetyltransferase: argJ.

## Pentose phosphate pathway, non-oxidative phase, fructose-6P => ribose-5P (module M00007, complete in this genome)
1) D-Fructose 6-phosphate + D-Glyceraldehyde 3-phosphate <=> D-Erythrose 4-phosphate + D-Xylulose 5-phosphate (R01067, EC 2.2.1.1). Catalysed by transketolase: tktA (ACBO_13160).
2) D-Erythrose 4-phosphate + D-Fructose 6-phosphate <=> Sedoheptulose 7-phosphate + D-Glyceraldehyde 3-phosphate. Sedoheptulose 7-phosphate + D-Glyceraldehyde 3-phosphate <=> D-Erythrose 4-phosphate + D-Fructose 6-phosphate (R08575, EC 2.2.1.2). Catalysed by transaldolase: tal (ACBO_19010).
3) Sedoheptulose 7-phosphate + D-Glyceraldehyde 3-phosphate <=> D-Ribose 5-phosphate + D-Xylulose 5-phosphate (R01641, EC 2.2.1.1). Catalysed by transketolase: tktA.
4) D-Xylulose 5-phosphate <=> D-Ribulose 5-phosphate. D-Ribulose 5-phosphate <=> D-Xylulose 5-phosphate (R01529, EC 5.1.3.1). Catalysed by ribulose-phosphate 3-epimerase: rpe (ACBO_06570).
5) D-Ribulose 5-phosphate <=> D-Ribose 5-phosphate. D-Ribose 5-phosphate <=> D-Ribulose 5-phosphate (R01056, EC 5.3.1.6). Catalysed by ribose 5-phosphate isomerase A: rpiA (ACBO_14550).

## Serine biosynthesis, glycerate-3P => serine (module M00020, complete in this genome)
1) 3-Phospho-D-glycerate <=> 3-Phosphonooxypyruvate. 3-Phospho-D-glycerate + NAD+ <=> 3-Phosphonooxypyruvate + NADH + H+ (R01513, EC 1.1.1.95). Catalysed by D-3-phosphoglycerate dehydrogenase / 2-oxoglutarate reductase: serA (ACBO_03280).
2) 3-Phosphonooxypyruvate <=> O-Phospho-L-serine. O-Phospho-L-serine + 2-Oxoglutarate <=> 3-Phosphonooxypyruvate + L-Glutamate (R04173, EC 2.6.1.52). Catalysed by phosphoserine aminotransferase: serC (ACBO_21350).
3) O-Phospho-L-serine => L-Serine. O-Phospho-L-serine + H2O <=> L-Serine + Orthophosphate (R00582, EC 3.1.3.3). Catalysed by phosphoserine phosphatase: serB (ACBO_30290); phosphoserine / homoserine phosphotransferase: thrH.

## Phenylalanine biosynthesis, chorismate => phenylpyruvate => phenylalanine (module M00024, complete in this genome)
1) Chorismate <=> Prephenate (R01715, EC 5.4.99.5). Catalysed by chorismate mutase / prephenate dehydratase: pheA (ACBO_10840).
2) Prephenate => Phenylpyruvate. Prephenate <=> Phenylpyruvate + H2O + CO2 (R01373, EC 4.2.1.51). Catalysed by chorismate mutase / prephenate dehydratase: pheA.
3) Phenylpyruvate => L-Phenylalanine. L-Phenylalanine + 2-Oxoglutarate <=> Phenylpyruvate + L-Glutamate (R00694, EC 2.6.1.1, 2.6.1.57, 2.6.1.9). Catalysed by aspartate aminotransferase: aspC (ACBO_09680); histidinol-phosphate aminotransferase: hisC, hisC2; aromatic-amino-acid transaminase: tyrB (ACBO_07720).

## Tyrosine biosynthesis, chorismate => arogenate => tyrosine (module M00040, complete in this genome)
1) Chorismate => Prephenate. Reaction R01715 (pheA), as in step 1 of module M00024.
2) Prephenate => L-Arogenate. Oxaloacetate + L-Arogenate <=> L-Aspartate + Prephenate (R01731, EC 2.6.1.57). Catalysed by aromatic-amino-acid transaminase: tyrB.
3) L-Arogenate => L-Tyrosine. L-Arogenate + NAD+ <=> L-Tyrosine + CO2 + NADH + H+ (R00732, EC 1.3.1.43). Catalysed by cyclohexadieny/prephenate dehydrogenase / 3-phosphoshikimate 1-carboxyvinyltransferase: aroA.

## Citrate cycle, first carbon oxidation, oxaloacetate => 2-oxoglutarate (module M00010, complete in this genome)
1) Oxaloacetate + Acetyl-CoA => Citrate. Citrate + CoA <=> Acetyl-CoA + H2O + Oxaloacetate (R00351, EC 2.3.3.1, 2.3.3.5). Catalysed by citrate synthase: gltA (ACBO_23080); 2-methylcitrate synthase: prpC_1 (ACBO_10310), prpC_2 (ACBO_14660).
2) Citrate => Isocitrate. Citrate <=> cis-Aconitate + H2O (R01325, EC 4.2.1.3). Catalysed by aconitate hydratase 2 / 2-methylisocitrate dehydratase: acnB (ACBO_18270). Then: Isocitrate <=> cis-Aconitate + H2O (R01900, EC 4.2.1.3). Catalysed by aconitate hydratase 2 / 2-methylisocitrate dehydratase: acnB. Alternatively: Citrate <=> Isocitrate (R01324, EC 4.2.1.3). Catalysed by aconitate hydratase 2 / 2-methylisocitrate dehydratase: acnB.
3) Isocitrate => 2-Oxoglutarate. Isocitrate + NADP+ <=> Oxalosuccinate + NADPH + H+ (R01899, EC 1.1.1.42). Catalysed by isocitrate dehydrogenase: icd2 (ACBO_05590), icd (ACBO_11180). Then: Oxalosuccinate <=> 2-Oxoglutarate + CO2 (R00268, EC 1.1.1.42). Catalysed by isocitrate dehydrogenase: icd2, icd. Alternatively: Isocitrate + NADP+ <=> 2-Oxoglutarate + CO2 + NADPH + H+ (R00267, EC 1.1.1.42). Catalysed by isocitrate dehydrogenase: icd2, icd.

## Proline biosynthesis, glutamate => proline (module M00015, complete in this genome)
1) L-Glutamate => L-Glutamyl 5-phosphate. ATP + L-Glutamate <=> ADP + L-Glutamyl 5-phosphate (R00239, EC 2.7.2.11). Catalysed by glutamate 5-kinase: proB (ACBO_20150).
2) L-Glutamyl 5-phosphate => L-Glutamate 5-semialdehyde. L-Glutamate 5-semialdehyde + Orthophosphate + NADP+ <=> L-Glutamyl 5-phosphate + NADPH + H+ (R03313, EC 1.2.1.41). Catalysed by glutamate-5-semialdehyde dehydrogenase: proA (ACBO_26590).
3) L-Glutamate 5-semialdehyde => (S)-1-Pyrroline-5-carboxylate. L-Glutamate 5-semialdehyde <=> (S)-1-Pyrroline-5-carboxylate + H2O (R03314). Non-enzymatic.
4) (S)-1-Pyrroline-5-carboxylate => L-Proline. L-Proline + NADP+ <=> (S)-1-Pyrroline-5-carboxylate + NADPH + H+ (R01251, EC 1.5.1.2). Catalysed by pyrroline-5-carboxylate reductase: proC (ACBO_25740).

## Arginine biosynthesis, ornithine => arginine (module M00844, complete in this genome)
1) Carbamoyl phosphate + L-Ornithine => L-Citrulline. Carbamoyl phosphate + L-Ornithine <=> Orthophosphate + L-Citrulline (R01398, EC 2.1.3.3). Catalysed by ornithine carbamoyltransferase: argF (ACBO_14630).
2) L-Citrulline + L-Aspartate => N-(L-Arginino)succinate. ATP + L-Citrulline + L-Aspartate <=> AMP + Diphosphate + N-(L-Arginino)succinate (R01954, EC 6.3.4.5). Catalysed by argininosuccinate synthase: argG (ACBO_22060).
3) N-(L-Arginino)succinate => L-Arginine + Fumarate. N-(L-Arginino)succinate <=> Fumarate + L-Arginine (R01086, EC 4.3.2.1). Catalysed by argininosuccinate lyase: argH (ACBO_28810).

## Cysteine biosynthesis, serine => cysteine (module M00021, complete in this genome)
1) L-Serine => O-Acetyl-L-serine. L-Serine + Acetyl-CoA <=> O-Acetyl-L-serine + CoA (R00586, EC 2.3.1.30). Catalysed by serine O-acetyltransferase: ACBO_00750, cysE (ACBO_13470).
2) O-Acetyl-L-serine + Hydrogen sulfide => L-Cysteine. O-Acetyl-L-serine + Hydrogen sulfide <=> L-Cysteine + Acetate (R00897, EC 2.5.1.47). Catalysed by cysteine synthase: cysK (ACBO_16450).

## Methionine biosynthesis, aspartate => homoserine => methionine (module M00017, partly present)
1) L-Aspartate => 4-Phospho-L-aspartate. Reaction R00480 (lysC), as in step 1 of module M00016.
2) 4-Phospho-L-aspartate => L-Aspartate 4-semialdehyde. Reaction R02291 (asd), as in step 2 of module M00016.
3) L-Aspartate 4-semialdehyde => L-Homoserine. Reaction R01773 (hom), as in step 3 of module M00018. Alternatively: Reaction R01775 (hom), as in step 3 of module M00018.
4) L-Homoserine => O-Succinyl-L-homoserine. Succinyl-CoA + L-Homoserine <=> CoA + O-Succinyl-L-homoserine (R01777, EC 2.3.1.46). Catalysed by homoserine O-acetyltransferase/O-succinyltransferase: metX (ACBO_26760).
5) O-Succinyl-L-homoserine => L-Cystathionine. Reaction R03260. No gene is listed for this step.
6) From the product of step 3: L-Homoserine => O-Phospho-L-homoserine. Reaction R01771 (thrH, thrB), as in step 4 of module M00018.
7) O-Phospho-L-homoserine => L-Cystathionine. Reaction R13363. No gene is listed for this step.
8) L-Cystathionine => L-Homocysteine. L-Cystathionine + H2O <=> L-Homocysteine + Ammonia + Pyruvate (R01286, EC 4.4.1.13). Catalysed by cysteine-S-conjugate beta-lyase: metC (ACBO_03890).
9) L-Homocysteine => L-Methionine. 5-Methyltetrahydrofolate + L-Homocysteine <=> Tetrahydrofolate + L-Methionine (R00946, EC 2.1.1.13). Catalysed by 5-methyltetrahydrofolate--homocysteine methyltransferase: metH (ACBO_23510). Alternatively: 5-Methyltetrahydropteroyltri-L-glutamate + L-Homocysteine <=> Tetrahydropteroyltri-L-glutamate + L-Methionine (R04405, EC 2.1.1.14). Catalysed by 5-methyltetrahydropteroyltriglutamate--homocysteine methyltransferase: metE (ACBO_19670).

## Glycolysis, core module involving three-carbon compounds (module M00002, partly present)
1) Glycerone phosphate <=> D-Glyceraldehyde 3-phosphate. D-Glyceraldehyde 3-phosphate <=> Glycerone phosphate (R01015, EC 5.3.1.1). Catalysed by triosephosphate isomerase (TIM): tpiA (ACBO_02490).
2) D-Glyceraldehyde 3-phosphate <=> 3-Phospho-D-glyceroyl phosphate. D-Glyceraldehyde 3-phosphate + Orthophosphate + NAD+ <=> 3-Phospho-D-glyceroyl phosphate + NADH + H+ (R01061, EC 1.2.1.12). Catalysed by glyceraldehyde 3-phosphate dehydrogenase (phosphorylating): epD (ACBO_11020), gap (ACBO_20210).
3) 3-Phospho-D-glyceroyl phosphate <=> 3-Phospho-D-glycerate. ATP + 3-Phospho-D-glycerate <=> ADP + 3-Phospho-D-glyceroyl phosphate (R01512, EC 2.7.2.3). Catalysed by phosphoglycerate kinase: pgk (ACBO_14020).
4) 3-Phospho-D-glycerate <=> 2-Phospho-D-glycerate. 2-Phospho-D-glycerate <=> 3-Phospho-D-glycerate (R01518, EC 5.4.2.12). Catalysed by 2,3-bisphosphoglycerate-independent phosphoglycerate mutase: gpmI (ACBO_02100).
5) 2-Phospho-D-glycerate <=> Phosphoenolpyruvate. 2-Phospho-D-glycerate <=> Phosphoenolpyruvate + H2O (R00658, EC 4.2.1.11). Catalysed by enolase 1/2/3: eno (ACBO_18040).
6) Phosphoenolpyruvate => Pyruvate. Reaction R00200. No gene is listed for this step.

## Tyrosine biosynthesis, chorismate => HPP => tyrosine (module M00025, partly present)
1) Chorismate => Prephenate. Reaction R01715 (pheA), as in step 1 of module M00024.
2) Prephenate => 3-(4-Hydroxyphenyl)pyruvate. Prephenate + NAD+ <=> 3-(4-Hydroxyphenyl)pyruvate + CO2 + NADH + H+ (R01728, EC 1.3.1.12). Catalysed by cyclohexadieny/prephenate dehydrogenase / 3-phosphoshikimate 1-carboxyvinyltransferase: aroA.
3) 3-(4-Hydroxyphenyl)pyruvate => L-Tyrosine. L-Tyrosine + 2-Oxoglutarate <=> 3-(4-Hydroxyphenyl)pyruvate + L-Glutamate (R00734, EC 2.6.1.1, 2.6.1.57, 2.6.1.9). Catalysed by aspartate aminotransferase: aspC; histidinol-phosphate aminotransferase: hisC, hisC2; aromatic-amino-acid transaminase: tyrB.

## Isoleucine biosynthesis, pyruvate => 2-oxobutanoate (module M00535, partly present)
1) Pyruvate => (R)-2-Methylmalate. Reaction R07399. No gene is listed for this step.
2) (R)-2-Methylmalate => 2-Methylmaleate. (R)-2-Methylmalate <=> 2-Methylmaleate + H2O (R03896, EC 4.2.1.35). Catalysed by 3-isopropylmalate/(R)-2-methylmalate dehydratase large subunit: leuC (ACBO_27400); 3-isopropylmalate/(R)-2-methylmalate dehydratase small subunit: leuD (ACBO_27390).
3) 2-Methylmaleate => D-erythro-3-Methylmalate. 2-Methylmaleate + H2O <=> D-erythro-3-Methylmalate (R03898, EC 4.2.1.35). Catalysed by 3-isopropylmalate/(R)-2-methylmalate dehydratase large subunit: leuC; 3-isopropylmalate/(R)-2-methylmalate dehydratase small subunit: leuD.
4) D-erythro-3-Methylmalate => 2-Oxobutanoate. 2-Oxobutanoate + CO2 + NADH + H+ <=> D-erythro-3-Methylmalate + NAD+ (R00994, EC 1.1.1.85). Catalysed by 3-isopropylmalate dehydrogenase: leuB (ACBO_27370).

## Further reactions
- L-Threonine => 2-Oxobutanoate. L-Threonine <=> 2-Oxobutanoate + Ammonia (R00996, EC 4.3.1.19). Catalysed by threonine dehydratase: ilvA (ACBO_14540).
- L-Methionine => S-Adenosyl-L-methionine. Orthophosphate + Diphosphate + S-Adenosyl-L-methionine <=> ATP + L-Methionine + H2O (R00177, EC 2.5.1.6). Catalysed by S-adenosylmethionine synthetase: metK (ACBO_13150).
- S-Adenosyl-L-homocysteine => S-Ribosyl-L-homocysteine. S-Adenosyl-L-homocysteine + H2O <=> S-Ribosyl-L-homocysteine + Adenine (R00194, EC 3.2.2.9). Catalysed by adenosylhomocysteine nucleosidase: mtnN (ACBO_30640).
- D-Fructose 1,6-bisphosphate <=> D-Glyceraldehyde 3-phosphate. D-Fructose 1,6-bisphosphate <=> Glycerone phosphate + D-Glyceraldehyde 3-phosphate (R01068, EC 4.1.2.13). Catalysed by fructose-bisphosphate aldolase, class II: fba (ACBO_14040).
- L-Arogenate => L-Phenylalanine. L-Arogenate <=> L-Phenylalanine + H2O + CO2 (R00691, EC 4.2.1.51). Catalysed by chorismate mutase / prephenate dehydratase: pheA.
- D-Ribose 5-phosphate => 5-Phospho-alpha-D-ribose 1-diphosphate. ATP + D-Ribose 5-phosphate <=> AMP + 5-Phospho-alpha-D-ribose 1-diphosphate (R01049, EC 2.7.6.1). Catalysed by ribose-phosphate pyrophosphokinase: prs (ACBO_08750).
- L-Aspartate 4-semialdehyde => L-2,4-Diaminobutanoate. L-Glutamate + L-Aspartate 4-semialdehyde <=> 2-Oxoglutarate + L-2,4-Diaminobutanoate (R06977, EC 2.6.1.76). Catalysed by diaminobutyrate-2-oxoglutarate transaminase: dat (ACBO_20110).
- 3-Methyl-2-oxobutanoic acid => alpha-Isopropylmalate. alpha-Isopropylmalate + CoA <=> Acetyl-CoA + 3-Methyl-2-oxobutanoic acid + H2O (R01213, EC 2.3.3.13). Catalysed by 2-isopropylmalate synthase: leuA (ACBO_26750).
- alpha-Isopropylmalate => (2R,3S)-3-Isopropylmalate. (2R,3S)-3-Isopropylmalate <=> alpha-Isopropylmalate (R10170, EC 4.2.1.33). Catalysed by 3-isopropylmalate/(R)-2-methylmalate dehydratase large subunit: leuC; 3-isopropylmalate/(R)-2-methylmalate dehydratase small subunit: leuD.
- (2R,3S)-3-Isopropylmalate => 4-Methyl-2-oxopentanoate. (2R,3S)-3-Isopropylmalate + NAD+ <=> 4-Methyl-2-oxopentanoate + CO2 + NADH + H+ (R10052, EC 1.1.1.85). Catalysed by 3-isopropylmalate dehydrogenase: leuB.
- L-Aspartate <=> Oxaloacetate. L-Aspartate + 2-Oxoglutarate <=> Oxaloacetate + L-Glutamate (R00355, EC 2.6.1.1). Catalysed by aspartate aminotransferase: aspC.
- L-Aspartate => L-Alanine. L-Aspartate <=> L-Alanine + CO2 (R00397, EC 4.1.1.12). Catalysed by aspartate 4-decarboxylase: asdA (ACBO_17400).
- L-Glutamate => L-Glutamine. ATP + L-Glutamate + Ammonia <=> ADP + Orthophosphate + L-Glutamine (R00253, EC 6.3.1.2). Catalysed by glutamine synthetase: glnA (ACBO_09400).
- L-Glutamine => L-Glutamate. 2 L-Glutamate + NADP+ <=> L-Glutamine + 2-Oxoglutarate + NADPH + H+ (R00114, EC 1.4.1.13). Catalysed by glutamate synthase (NADPH) large chain: gltB (ACBO_02920); glutamate synthase (NADPH) small chain: gltD (ACBO_02930).
- Glycine <=> L-Serine. 5,10-Methylenetetrahydrofolate + Glycine + H2O <=> Tetrahydrofolate + L-Serine (R00945, EC 2.1.2.1). Catalysed by glycine hydroxymethyltransferase: glyA (ACBO_10450).
- L-Serine => Pyruvate. L-Serine <=> Pyruvate + Ammonia (R00220, EC 4.3.1.19). Catalysed by threonine dehydratase: ilvA.
- 2-Oxoglutarate <=> L-Glutamate. L-Alanine + 2-Oxoglutarate <=> Pyruvate + L-Glutamate (R00258, EC 2.6.1.2). Catalysed by alanine-synthesizing transaminase: ACBO_11230.
- (S)-1-Pyrroline-5-carboxylate => L-Proline. L-Proline + NAD+ <=> (S)-1-Pyrroline-5-carboxylate + NADH + H+ (R01248, EC 1.5.1.2). Catalysed by pyrroline-5-carboxylate reductase: proC.
- O-Phospho-L-serine => L-Cysteine. O-Phospho-L-serine + Hydrogen sulfide <=> L-Cysteine + Orthophosphate (R07274, EC 2.5.1.47). Catalysed by cysteine synthase: cysK.
- O-Acetyl-L-serine => S-Sulfo-L-cysteine. O-Acetyl-L-serine + Thiosulfate <=> S-Sulfo-L-cysteine + Acetate (R03132, EC 2.5.1.144). Catalysed by S-sulfo-L-cysteine synthase (O-acetyl-L-serine-dependent): cysM (ACBO_05260).
- L-Histidinol => L-Histidine. L-Histidinol + 2 NAD+ + H2O <=> L-Histidine + 2 NADH + 2 H+ (R01158, EC 1.1.1.23). Catalysed by histidinol dehydrogenase: hisD.
- L-Leucine <=> 4-Methyl-2-oxopentanoate. L-Leucine + 2-Oxoglutarate <=> 4-Methyl-2-oxopentanoate + L-Glutamate (R01090, EC 2.6.1.42). Catalysed by branched-chain amino acid aminotransferase: ilvE.

## Modules complete in this genome
- Valine/isoleucine biosynthesis, pyruvate => valine / 2-oxobutanoate => isoleucine (M00019)
- Serine biosynthesis, glycerate-3P => serine (M00020)
- Cysteine biosynthesis, serine => cysteine (M00021)
- Shikimate pathway, phosphoenolpyruvate + erythrose-4P => chorismate (M00022)
- Tryptophan biosynthesis, chorismate => tryptophan (M00023)
- Phenylalanine biosynthesis, chorismate => phenylpyruvate => phenylalanine (M00024)
- Histidine biosynthesis, PRPP => histidine (M00026)
- Ornithine biosynthesis, glutamate => ornithine (M00028)
- Tyrosine biosynthesis, chorismate => arogenate => tyrosine (M00040)
- Citrate cycle, first carbon oxidation, oxaloacetate => 2-oxoglutarate (M00010)
- PRPP biosynthesis, ribose-5P => PRPP (M00005)
- Pentose phosphate pathway, non-oxidative phase, fructose-6P => ribose-5P (M00007)
- Proline biosynthesis, glutamate => proline (M00015)
- Lysine biosynthesis, succinyl-DAP pathway, aspartate => lysine (M00016)
- Threonine biosynthesis, aspartate => homoserine => threonine (M00018)
- Isoleucine biosynthesis, threonine => 2-oxobutanoate => isoleucine (M00570)
- Leucine biosynthesis, 2-oxoisovalerate => 2-oxoisocaproate (M00432)
- Arginine biosynthesis, ornithine => arginine (M00844)
